Lactococcus lactis genome-scale model (opencobra/cobratoolbox): Aspartate metabolism
Organism: Lactococcus lactis
6 reactions.

- L-glutamate + oxaloacetate <=> 2-oxoglutarate + L-aspartate in the cytoplasm. aspB, no gene assigned.
- L-glutamate + oxaloacetate <=> 2-oxoglutarate + L-aspartate in the cytoplasm. aspC, no gene assigned.
- ATP + L-aspartate + L-glutamine => AMP + diphosphate + L-asparagine + L-glutamate in the cytoplasm. asnB, no gene assigned.
- H2O + L-asparagine => L-aspartate + NH3 in the cytoplasm. ansB, no gene assigned.
- ATP + L-aspartate + L-glutamine => AMP + diphosphate + L-asparagine + L-glutamate in the cytoplasm. asnH, no gene assigned.
- L-aspartate <=> D-aspartate in the cytoplasm. racD, no gene assigned.